Pathway: O-Antigen repeat unit biosynthesis - Leclercia sp. J807
KEGG pathway lea00542
Organism: Leclercia sp. J807 (Prokaryotes > Bacteria > Enterobacteria > Leclercia)
Projected from a reference pathway through KEGG orthologs, so not all of it need apply to this organism.
Class: Metabolism > Glycan biosynthesis and metabolism

Genes
wecA (GNG26_21385): UDP-N-acetylglucosamine--undecaprenyl-phosphate N-acetylglucosaminephosphotransferase [K02851; EC 2.7.8.33, 2.7.8.35]
GNG26_14680: glycosyltransferase WbuB [K23189]
